# Cardiolipin Biosynthesis CL(10:0/20:0/a-21:0/a-25:0) (SMP0179014, PW180706)

Organism: Homo sapiens
Category: Metabolite Pathway / Metabolic

## Description
Cardiolipin (CL) is an important component of the inner mitochondrial membrane where it constitutes about 20% of the total lipid composition. It is essential for the optimal function of numerous enzymes that are involved in mitochondrial energy metabolism (Wikipedia). Cardiolipin biosynthesis occurs mainly in the mitochondria, but there also exists an alternative synthesis route for CDP-diacylglycerol that takes place in the endoplasmic reticulum. This second route may supplement this pathway. All membrane-localized enzymes are coloured dark green in the image. First, dihydroxyacetone phosphate (or glycerone phosphate) from glycolysis is used by the cytosolic enzyme glycerol-3-phosphate dehydrogenase [NAD(+)] to synthesize sn-glycerol 3-phosphate. Second, the mitochondrial outer membrane enzyme glycerol-3-phosphate acyltransferase esterifies an acyl-group to the sn-1 position of sn-glycerol 3-phosphate to form 1-acyl-sn-glycerol 3-phosphate (lysophosphatidic acid or LPA). Third, the enzyme 1-acyl-sn-glycerol-3-phosphate acyltransferase converts LPA into phosphatidic acid (PA or 1,2-diacyl-sn-glycerol 3-phosphate) by esterifying an acyl-group to the sn-2 position of the glycerol backbone. PA is then transferred to the inner mitochondrial membrane to continue cardiolipin synthesis. Fourth, magnesium-dependent phosphatidate cytidylyltransferase catalyzes the conversion of PA into CDP-diacylglycerol. Fifth, CDP-diacylglycerol--glycerol-3-phosphate 3-phosphatidyltransferase synthesizes phosphatidylglycerophosphate (PGP). Sixth, phosphatidylglycerophosphatase and protein-tyrosine phosphatase dephosphorylates PGP to form phosphatidylglycerol (PG). Last, cardiolipin synthase catalyzes the synthesis of cardiolipin by transferring a phosphatidyl group from a second CDP-diacylglycerol to PG. It requires a divalent metal cation cofactor.

## Reactions among these elements
1. Dihydroxyacetone phosphate + NADH => Glycerol 3-phosphate + NAD; enzyme: Glycerol-3-phosphate dehydrogenase [NAD(+)], cytoplasmic (GPD1)
2. Decanoyl-CoA + Glycerol 3-phosphate => Coenzyme A + LysoPA(10:0/0:0); enzyme: Glycerol-3-phosphate acyltransferase (GPAM), glycerol-3-phosphate acyltransferase
3. LysoPA(10:0/0:0) + Eicosanoyl-CoA => Coenzyme A + PA(10:0/20:0); enzyme: 1-Acyl-sn-glycerol-3-phosphate acyltransferase epsilon

## Proteins
Glycerol-3-phosphate dehydrogenase [NAD(+)], cytoplasmic (GPD1, P21695); 1-Acyl-sn-glycerol-3-phosphate acyltransferase epsilon (AGPAT5, Q9NUQ2); Phosphatidate cytidylyltransferase 2 (CDS2, O95674); CDP-diacylglycerol--glycerol-3-phosphate 3-phosphatidyltransferase, mitochondrial (PGS1, Q32NB8); Phosphatidylglycerophosphatase and protein-tyrosine phosphatase 1 (PTPMT1, Q8WUK0); Cardiolipin synthase (CRLS1, Q9UJA2); Glycerol-3-phosphate acyltransferase

## Genes in the diagram
GPAM

## Metabolites
CDP-DG(10:0/20:0); CDP-DG(a-21:0/a-25:0); Coenzyme A; Cytidine monophosphate; Cytidine triphosphate; Decanoyl-CoA; Dihydroxyacetone phosphate; Eicosanoyl-CoA; Glycerol 3-phosphate; Hydrogen Ion; LysoPA(10:0/0:0); NAD; NADH; PA(10:0/20:0); PG(16:0/16:0); PGP(10:0/20:0); Phosphate; Pyrophosphate; Water

## References
PMID 16678169, PMID 21173190, PMID 22409430, PMID 16460752, PMID 24549054, PMID 7772607, PMID 14702039, PMID 17974005